Cardiolipin Biosynthesis CL(16:0/18:1(9Z)/14:0/18:0) (SMP0206172)

Organism: Homo sapiens
Category: Metabolite Pathway / Metabolic

Summary
Cardiolipin (CL) is an important component of the inner mitochondrial membrane where it constitutes about 20% of the total lipid composition. It is essential for the optimal function of numerous enzymes that are involved in mitochondrial energy metabolism (Wikipedia). Cardiolipin biosynthesis occurs mainly in the mitochondria, but there also exists an alternative synthesis route for CDP-diacylglycerol that takes place in the endoplasmic reticulum. This second route may supplement this pathway. All membrane-localized enzymes are coloured dark green in the image. First, dihydroxyacetone phosphate (or glycerone phosphate) from glycolysis is used by the cytosolic enzyme glycerol-3-phosphate dehydrogenase [NAD(+)] to synthesize sn-glycerol 3-phosphate. Second, the mitochondrial outer membrane enzyme glycerol-3-phosphate acyltransferase esterifies an acyl-group to the sn-1 position of sn-glycerol 3-phosphate to form 1-acyl-sn-glycerol 3-phosphate (lysophosphatidic acid or LPA). Third, the enzyme 1-acyl-sn-glycerol-3-phosphate acyltransferase converts LPA into phosphatidic acid (PA or 1,2-diacyl-sn-glycerol 3-phosphate) by esterifying an acyl-group to the sn-2 position of the glycerol backbone. PA is then transferred to the inner mitochondrial membrane to continue cardiolipin synthesis. Fourth, magnesium-dependent phosphatidate cytidylyltransferase catalyzes the conversion of PA into CDP-diacylglycerol. Fifth, CDP-diacylglycerol--glycerol-3-phosphate 3-phosphatidyltransferase synthesizes phosphatidylglycerophosphate (PGP). Sixth, phosphatidylglycerophosphatase and protein-tyrosine phosphatase dephosphorylates PGP to form phosphatidylglycerol (PG). Last, cardiolipin synthase catalyzes the synthesis of cardiolipin by transferring a phosphatidyl group from a second CDP-diacylglycerol to PG. It requires a divalent metal cation cofactor.

Reactions among these elements
1. Dihydroxyacetone phosphate + NADH => Glycerol 3-phosphate + NAD; catalyst: Glycerol-3-phosphate dehydrogenase [NAD(+)], cytoplasmic (GPD1)
2. LysoPA(16:0/0:0) + Oleoyl-CoA => PA(16:0/18:1(9Z)) + Coenzyme A; catalyst: 1-Acyl-sn-glycerol-3-phosphate acyltransferase epsilon (AGPAT5)
3. Cytidine triphosphate + PA(16:0/18:1(9Z)) => Pyrophosphate + CDP-DG(16:0/18:1(9Z)); catalyst: Phosphatidate cytidylyltransferase 2 (CDS2)
4. CDP-DG(16:0/18:1(9Z)) + Glycerol 3-phosphate => PGP(16:0/18:1(9Z)) + Cytidine monophosphate; catalyst: CDP-diacylglycerol--glycerol-3-phosphate 3-phosphatidyltransferase, mitochondrial (PGS1)

Proteins
Glycerol-3-phosphate dehydrogenase [NAD(+)], cytoplasmic (GPD1, P21695); 1-Acyl-sn-glycerol-3-phosphate acyltransferase epsilon (AGPAT5, Q9NUQ2); Phosphatidate cytidylyltransferase 2 (CDS2, O95674); CDP-diacylglycerol--glycerol-3-phosphate 3-phosphatidyltransferase, mitochondrial (PGS1, Q32NB8); Phosphatidylglycerophosphatase and protein-tyrosine phosphatase 1 (PTPMT1, Q8WUK0); Cardiolipin synthase (CRLS1, Q9UJA2); Glycerol-3-phosphate acyltransferase

Genes in the diagram
GPAM

Metabolites
CDP-DG(14:0/18:0); CDP-DG(16:0/18:1(9Z)); Coenzyme A; Cytidine monophosphate; Cytidine triphosphate; Dihydroxyacetone phosphate; Glycerol 3-phosphate; Hydrogen Ion; LysoPA(16:0/0:0); NAD; NADH; Oleoyl-CoA; PA(16:0/18:1(9Z)); PG(16:0/16:0); PGP(16:0/18:1(9Z)); Phosphate; Pyrophosphate; Water

References
PMID 16678169, PMID 21173190, PMID 22409430, PMID 18238778, PMID 16460752, PMID 24549054, PMID 7772607, PMID 14702039, PMID 17974005